A KEGG organism pathway
Organism: Bacillus amyloliquefaciens CC178 (Prokaryotes > Bacteria > Bacilli > Bacillus)
Genes are placed on KEGG's reference pathway by orthology. The organism may not use every step.
Only part of this genome's gene assignments is listed here.

Reaction sequence 1 (genes listed for only part of it)
Step 1: Acetyl-CoA + Oxaloacetate <=> Citrate. Citrate + CoA <=> Acetyl-CoA + H2O + Oxaloacetate (R00351, EC 2.3.3.1, 2.3.3.5). Catalysed by citrate synthase: U471_09520, U471_23170; 2-methylcitrate synthase: U471_27220.
Step 2: Citrate <=> cis-Aconitate. Citrate <=> cis-Aconitate + H2O (R01325, EC 4.2.1.3). Catalysed by aconitate hydratase A / 2-methylisocitrate dehydratase: U471_18330.
Step 3: cis-Aconitate <=> Isocitrate. Isocitrate <=> cis-Aconitate + H2O (R01900, EC 4.2.1.3). Catalysed by aconitate hydratase A / 2-methylisocitrate dehydratase: U471_18330.
Step 4: Isocitrate => Glyoxylate. Reaction R00479.
Step 5: Acetyl-CoA + Glyoxylate => (S)-Malate. Reaction R00472 or R00473 then R10612.
Step 6: (S)-Malate <=> Oxaloacetate. (S)-Malate + NAD+ <=> Oxaloacetate + NADH + H+ (R00342, EC 1.1.1.37). Catalysed by malate dehydrogenase: U471_27200.

Further reactions
* Acetyl-CoA => Acetoacetyl-CoA. 2 Acetyl-CoA <=> CoA + Acetoacetyl-CoA (R00238, EC 2.3.1.9). Catalysed by acetyl-CoA C-acetyltransferase: U471_23200.
* (2S)-Ethylmalonyl-CoA <=> (2R)-Ethylmalonyl-CoA (R09979, EC 5.1.99.1). Catalysed by methylmalonyl-CoA/ethylmalonyl-CoA epimerase: U471_22980.
* Propanoyl-CoA => (S)-Methylmalonyl-CoA. ATP + Propanoyl-CoA + HCO3- <=> ADP + Orthophosphate + (S)-Methylmalonyl-CoA (R01859, EC 6.4.1.3). Catalysed by propionyl-CoA carboxylase beta subunit: U471_22970.
* (S)-Methylmalonyl-CoA => (R)-Methylmalonyl-CoA. (R)-Methylmalonyl-CoA <=> (S)-Methylmalonyl-CoA (R02765, EC 5.1.99.1). Catalysed by methylmalonyl-CoA/ethylmalonyl-CoA epimerase: U471_22980.
* Glycolate + Oxygen <=> Glyoxylate + Hydrogen peroxide (R00475, EC 1.1.3.15). Catalysed by glycolate dehydrogenase FAD-linked subunit: U471_26740; glycolate dehydrogenase iron-sulfur subunit: U471_26750.
* Hydrogen peroxide => Oxygen. 2 Hydrogen peroxide <=> Oxygen + 2 H2O (R00009, EC 1.11.1.6). Catalysed by catalase: U471_37760.
* Glyoxylate + L-Glutamate => 2-Oxoglutarate + Glycine. Glycine + 2-Oxoglutarate <=> Glyoxylate + L-Glutamate (R00372, EC 2.6.1.-). Catalysed by 2-aminoadipate transaminase: U471_32680.
* Glyoxylate => Glycine. L-Alanine + Glyoxylate <=> Pyruvate + Glycine (R00369, EC 2.6.1.-). Catalysed by 2-aminoadipate transaminase: U471_32680.
* Glycine => L-Serine. 5,10-Methylenetetrahydrofolate + Glycine + H2O <=> Tetrahydrofolate + L-Serine (R00945, EC 2.1.2.1). Catalysed by glycine hydroxymethyltransferase: U471_35500.
* Hydroxypyruvate => D-Glycerate. D-Glycerate + NAD+ <=> Hydroxypyruvate + NADH + H+ (R01388, EC 1.1.1.81). Catalysed by glyoxylate/hydroxypyruvate/2-ketogluconate reductase: U471_33170.
* Hydroxypyruvate => D-Glycerate. D-Glycerate + NADP+ <=> Hydroxypyruvate + NADPH + H+ (R01392, EC 1.1.1.79, 1.1.1.81). Catalysed by glyoxylate/hydroxypyruvate/2-ketogluconate reductase: U471_33170.
* Glycine => Ammonia. Glycine + Tetrahydrofolate + NAD+ <=> 5,10-Methylenetetrahydrofolate + Ammonia + CO2 + NADH + H+ (R01221, EC 1.4.1.27). Catalysed by glycine cleavage system P protein (glycine dehydrogenase) subunit 1: U471_23670; glycine cleavage system P protein (glycine dehydrogenase) subunit 2: U471_23660; dihydrolipoyl dehydrogenase: U471_23090; glycine cleavage system T protein (aminomethyltransferase): U471_23680; glycine cleavage system H protein: U471_30980.
* Formate <=> CO2. Formate + NAD+ <=> H+ + CO2 + NADH (R00519, EC 1.17.1.9). Catalysed by formate dehydrogenase major subunit: U471_25240.
* Glycolate <=> Glyoxylate. Glycolate + NADP+ <=> Glyoxylate + NADPH + H+ (R00465, EC 1.1.1.79). Catalysed by glyoxylate/hydroxypyruvate/2-ketogluconate reductase: U471_33170.
* Glycolate => Glyoxylate. Glycolate + Acceptor <=> Glyoxylate + Reduced acceptor (R00476, EC 1.1.99.14). Catalysed by glycolate dehydrogenase FAD-linked subunit: U471_26740; glycolate dehydrogenase iron-sulfur subunit: U471_26750.
* L-Glutamate => L-Glutamine. ATP + L-Glutamate + Ammonia <=> ADP + Orthophosphate + L-Glutamine (R00253, EC 6.3.1.2). Catalysed by glutamine synthetase: U471_17740.
* D-Glycerate => 2-Phospho-D-glycerate. D-Glycerate + ATP <=> 2-Phospho-D-glycerate + ADP (R08572, EC 2.7.1.165). Catalysed by glycerate 2-kinase: U471_00140.
* Acetate => Acetyl-CoA. ATP + Acetate + CoA <=> AMP + Diphosphate + Acetyl-CoA (R00235, EC 6.2.1.1). Catalysed by acetyl-CoA synthetase: U471_27920.
* 4-Hydroxy-2-oxoglutarate <=> Pyruvate + Glyoxylate (R00470, EC 4.1.3.42). Catalysed by 2-dehydro-3-deoxyphosphogluconate aldolase / (4S)-4-hydroxy-2-oxoglutarate aldolase: U471_18500.
* N-Formylderivatives => Formate. 10-Formyltetrahydrofolate + H2O <=> Formate + Tetrahydrofolate (R00944, EC 3.5.1.10). Catalysed by formyltetrahydrofolate deformylase: U471_13070.

Name of this pathway: Glyoxylate and dicarboxylate metabolism - Bacillus amyloliquefaciens CC178
KEGG pathway bamc00630
Class: Metabolism > Carbohydrate metabolism

Modules complete in this genome
* Glycine cleavage system (M00621)
